De Novo Triacylglycerol Biosynthesis TG(20:1(11Z)/14:1(9Z)/22:5(4Z,7Z,10Z,13Z,16Z)) (SMP0022686, PW023561)

Organism: Homo sapiens
Category: Metabolic

Summary:
A triglyceride (TG, triacylglycerol, TAG, or triacylglyceride) is an ester derived from glycerol and three fatty acids. Triglycerides are the main constituents of body fat in humans and other animals, as well as vegetable fat. They are also present in the blood to enable the bidirectional transference of adipose fat and blood glucose from the liver, and are a major component of human skin oils. (Wikipedia) De novo biosynthesis of triglycerides is also known as the phosphatidic acid pathway, and it is mainly associated with the liver and adipose tissue. All membrane-localized enzymes are coloured dark green in the image. First, dihydroxyacetone phosphate (or glycerone phosphate) from glycolysis is used by the cytosolic enzyme glycerol-3-phosphate dehydrogenase [NAD(+)] to synthesize sn-glycerol 3-phosphate. Second, the mitochondrial outer membrane enzyme glycerol-3-phosphate acyltransferase esterifies an acyl-group to the sn-1 position of sn-glycerol 3-phosphate to form 1-acyl-sn-glycerol 3-phosphate (lysophosphatidic acid or LPA). The next three steps are localized to the endoplasmic reticulum membrane. The enzyme 1-acyl-sn-glycerol-3-phosphate acyltransferase converts LPA into phosphatidic acid (1,2-diacyl-sn-glycerol 3-phosphate) by esterifying an acyl-group to the sn-2 position of the glycerol backbone. Next, magnesium-dependent phosphatidate phosphatase catalyzes the conversion of phosphatidic acid into diacylglycerol. Last, the enzyme diacylglycerol O-acyltransferase synthesizes triacylglycerol from diacylglycerol and a fatty acyl-CoA.

Reactions:
1. NADH + Dihydroxyacetone phosphate + Hydrogen Ion => NAD + Glycerol 3-phosphate; enzyme: Glycerol-3-phosphate dehydrogenase [NAD(+)], cytoplasmic (GPD1)
2. Gondoyl-CoA + Glycerol 3-phosphate => Coenzyme A + LPA(20:1(11Z)/0:0); enzyme: Glycerol-3-phosphate acyltransferase 1, mitochondrial (GPAM)
3. LPA(20:1(11Z)/0:0) + Myristoleoyl-CoA => Coenzyme A + PA(20:1(11Z)/14:1(9Z)); enzyme: 1-acyl-sn-glycerol-3-phosphate acyltransferase alpha (AGPAT1)
4. Water + PA(20:1(11Z)/14:1(9Z)) => Phosphate + DG(20:1(11Z)/14:1(9Z)/0:0); enzyme: Phosphatidate phosphatase LPIN1 (LPIN1)
5. Osbondoyl-CoA + DG(20:1(11Z)/14:1(9Z)/0:0) => TG(20:1(11Z)/14:1(9Z)/22:5(4Z,7Z,10Z,13Z,16Z)) + Coenzyme A; enzyme: Diacylglycerol O-acyltransferase 1 (DGAT1)

Linked pathways:
Glycolysis via Dihydroxyacetone phosphate

Proteins:
Glycerol-3-phosphate acyltransferase 1, mitochondrial (GPAM, Q9HCL2); Glycerol-3-phosphate dehydrogenase [NAD(+)], cytoplasmic (GPD1, P21695); 1-acyl-sn-glycerol-3-phosphate acyltransferase alpha (AGPAT1, Q99943); Diacylglycerol O-acyltransferase 1 (DGAT1, O75907); Phosphatidate phosphatase LPIN1 (LPIN1, Q14693)

Metabolites:
Coenzyme A; DG(20:1(11Z)/14:1(9Z)/0:0); Dihydroxyacetone phosphate; Glycerol 3-phosphate; Gondoyl-CoA; Hydrogen Ion; LPA(20:1(11Z)/0:0); Myristoleoyl-CoA; NAD; NADH; Osbondoyl-CoA; PA(20:1(11Z)/14:1(9Z)); Phosphate; TG(20:1(11Z)/14:1(9Z)/22:5(4Z,7Z,10Z,13Z,16Z)); Water

References:
PMID 18238778, PMID 21873652, PMID 16214399, PMID 8944226, PMID 24549054, PMID 7772607, PMID 14702039, PMID 17974005